AGORA2 Sarcina nov ERR2221290: Urea cycle
Organism: Sarcina nov ERR2221290
3 reactions and 2 genes.

1. L-Glutamate 5-Semialdehyde Dehydratase (Spontaneous)
   L-Glutamate 5-semialdehyde => 1-Pyrroline-5-carboxylate + H2O + H+  (cytosol)

2. ornithine carbamoyltransferase, EC 2.1.3.3
   Carbamoyl phosphate + Ornithine <=> L-citrulline + H+ + phosphate  (cytosol)
   Genes: ERR2221290.contigs.RAST.CDS.1966

3. Spermidine Synthase, EC 2.5.1.16
   S-Adenosylmethioninamine + Putrescine => 5-Methylthioadenosine + H+ + Spermidine  (cytosol)
   Genes: ERR2221290.contigs.RAST.CDS.820